Phenylalanine, tyrosine and tryptophan biosynthesis in Lactobacillus delbrueckii subsp. bulgaricus
Subsystem of Lactobacillus delbrueckii subsp. bulgaricus PB2003/044-T3-4 (Tjmoutinho/Lactobacillus), a genome-scale metabolic model of Lactobacillus delbrueckii subsp. bulgaricus. It holds 5 reactions and 6 genes.
The model file names no subsystems; reactions are grouped by the subsystem or pathway that their identifiers have in BiGG, VMH, KEGG or MetaCyc, so a group may be only a fragment of its pathway.

1. (1S,2R)-1-C-(indol-3-yl)glycerol 3-phosphate D-glyceraldehyde-3-phosphate-lyase (rxn01682_c), EC 4.1.2.8, 4.2.1.20
   Indoleglycerol phosphate <-> Glyceraldehyde3-phosphate + indol  (cytosol)
   Genes: 784613_._4_._peg_._1828

2. L-serine hydro-lyase (adding indole; L-tryptophan-forming) (rxn00474_c), EC 4.2.1.122, 4.2.1.20
   L-Serine + indol -> H2O + L-Tryptophan  (cytosol)
   Genes: 784613_._4_._peg_._1828

3. ATP:shikimate 3-phosphotransferase (rxn01739_c), EC 2.7.1.71
   ATP + Shikimate <-> ADP + H+ + 3-phosphoshikimate  (cytosol)
   Genes: 784613_._4_._peg_._274

4. Shikimate:NADP+ 3-oxidoreductase (rxn01740_c), EC 1.1.1.25, 1.1.1.282
   NADP + Shikimate <-> NADPH + H+ + 3-Dehydroshikimate  (cytosol)
   Genes: 784613_._4_._peg_._715 or 784613_._4_._peg_._721 or 784613_._4_._peg_._723

5. 3-Dehydroquinate hydro-lyase (rxn02213_c), EC 4.2.1.10
   5-Dehydroquinate -> H2O + 3-Dehydroshikimate  (cytosol)
   Genes: 784613_._4_._peg_._717

Genes: 784613_._4_._peg_._1828, 784613_._4_._peg_._274, 784613_._4_._peg_._715, 784613_._4_._peg_._721, 784613_._4_._peg_._723, 784613_._4_._peg_._717